One subsystem of AGORA2 Enterococcus faecalis B2949, a genome-scale metabolic model of Enterococcus faecalis B2949, version 2.01: 8 reactions and 13 genes.

- 6-Phospho-D-galactose <=> D-Tagatose 6-phosphate in the cytosol. galactose-6-phosphate isomerase (EC 5.3.1.26), encoded by SOU_RS12755 or SOU_RS12750.
- Water + Lactose => D-Galactose + D-glucose in the cytosol. b-galactosidase (EC 3.2.1.23), encoded by SOU_RS12615.
- ATP + D-Galactose => ADP + D-galactopyranose 1-phosphate + proton in the cytosol. Galactokinase (EC 2.7.1.6), encoded by SOU_RS09080.
- D-galactopyranose 1-phosphate + proton + UTP <=> Diphosphate + UDP-D-galactose(2-) in the cytosol. Galactose-1-Phosphate Uridylyltransferase (EC 2.7.7.10, 2.7.7.64), encoded by SOU_RS16815 or SOU_RS09090.
- UDPglucose <=> UDP-D-galactose(2-) in the cytosol. UDPglucose 4-Epimerase (EC 5.1.3.2), encoded by SOU_RS14355 or SOU_RS06990 or SOU_RS09085 or SOU_RS16820.
- D-galactopyranose 1-phosphate + UDPglucose <=> D-Glucose 1-phosphate + UDP-D-galactose(2-) in the cytosol. UDPglucose-Hexose-1-Phosphate Uridylyltransferase (EC 2.7.7.12), no gene assigned.
- D-Glucose 1-phosphate + proton + UTP <=> Diphosphate + UDPglucose in the cytosol. UTP-Glucose-1-Phosphate Uridylyltransferase (EC 2.7.7.9), encoded by SOU_RS12340.
- D-Tagatose 1,6-biphosphate <=> Dihydroxyacetone phosphate + Glyceraldehyde 3-phosphate in the cytosol. Tagatose-bisphosphate aldolase (EC 4.1.2.40), encoded by SOU_RS12625 or SOU_RS07240.

Subsystem: Galactose metabolism